AGORA2 Pseudomonas aeruginosa ATCC 14886: Xenobiotics metabolism
Organism: Pseudomonas aeruginosa ATCC 14886
60 reactions and 69 genes.
Reactions are grouped by the subsystem they have in other AGORA2 strains.

reaction | equation | compartment | EC | gene rule | PMID
ACTNT: Atrazine: acetone transferase | 2 Atrazine + O2 <-> 2 Acetone + 2 Deisopropylatrazine | cytoplasm | - | WP_003083349.1 | -
DEAMO: Deethylatrazine monooxygenase | 2 Deethylatrazine + O2 <-> 2 Acetone + 2 Deisopropyldeethylatrazine | cytoplasm | - | WP_003083349.1 | -
DIPAMO: Deisopropylatrazine monooxygenase | 2 Deisopropylatrazine + O2 <-> 2 Acetaldehyde + 2 Deisopropyldeethylatrazine | cytoplasm | - | WP_003083349.1 | -
DEAMT: Atrazine: Deethylatrazine methyltransferase | 2 Atrazine + O2 <-> 2 Acetaldehyde + 2 Deethylatrazine | cytoplasm | - | WP_003083349.1 | -
FLAALDAT: fluoroacetaldehyde:L-threonine aldehydetransferase | Fluoroacetaldehyde + L-threonine <-> 4-Fluoro-L-threonine + Acetaldehyde | cytoplasm | - | WP_003123681.1 | -
APOR: alcophosphamide:NAD+ oxidoreductase | Aldophosphamide + H+ + NADH <-> Alcophosphamide + NAD+ | cytoplasm | - | PABE171_RS16430 or PABE171_RS28850 or WP_003121899.1 or PABE171_RS01610 or PABE171_RS11000 or PABE171_RS16745 or WP_003123144.1 or WP_003113628.1 or PABE171_RS16885 or WP_003113749.1 or WP_003121937.1 or PABE171_RS21820 or WP_003122657.1 | -
BOCLUH: N(alpha)-Benzyloxycarbonyl-L-leucine urethanehydrolase | N(alpha)-Benzyloxycarbonyl-L-leucine + H2O + H+ <-> Hydroxymethylbenzene|Phenylcarbinol|Phenylmethanol|Benzenemethanol|alpha-Hydroxytoluene|Benzyl alcohol + CO2 + L-leucine | cytoplasm | - | WP_003095940.1 or PABE171_RS28305 | -
TFDXNOR: toluene, ferredoxin:oxygen oxidoreductase | Hydroxymethylbenzene|Phenylcarbinol|Phenylmethanol|Benzenemethanol|alpha-Hydroxytoluene|Benzyl alcohol + Oxidized ferredoxin + H2O <-> Reduced ferredoxin + O2 + Toluene | cytoplasm | - | WP_003083349.1 | -
CBZALDDH: 2-carboxybenzaldehyde dehydrogenase | H2O + NAD+ + o-Formylbenzoic acid <-> 2 H+ + NADH + Phthalate | cytoplasm | - | WP_003111187.1 or PABE171_RS11945 or PABE171_RS09710 | -
HOHDNTH: 2-Hydroxy-6-oxo-6-(2-carboxyphenyl)-hexa-2,4-dienoate hydrolase | 2-Hydroxy-6-oxo-6-(2-carboxyphenyl)-hexa-2,4-dienoate + H2O <-> H+ + 2-Oxopent-4-enoate + Phthalate | cytoplasm | - | PABE171_RS13205 | -
HOAPHDBH: 2-Hydroxy-6-oxo-(2-aminophenyl)-hexa-2,4-dienoate benzoylhydrolase | 2-Hydroxy-6-oxo-(2-aminophenyl)-hexa-2,4-dienoate + H2O <-> anthranilate + H+ + 2-Oxopent-4-enoate | cytoplasm | - | PABE171_RS13205 | -
HOODAH: 2-Hydroxy-6-oxo-octa-2,4-dienoate acylhydrolase | 2-Hydroxy-6-oxo-octa-2,4-dienoate + H2O <-> H+ + 2-Oxopent-4-enoate + Propionate | cytoplasm | - | PABE171_RS13205 | -
CHAOR: Cyclohexylamine:oxygen oxidoreductase (deaminating) | Cyclohexylamine + H2O + O2 -> Cyclohexanone + Hydrogen peroxide + Ammonium | cytoplasm | - | PABE171_RS20380 or WP_003101954.1 | -
CHDAH: cyclohexane-1,2-dione acylhydrolase (decyclizing) | 6-Oxohexanoate + H+ <-> Cyclohexan-1,2-dione + H2O | cytoplasm | - | PABE171_RS15745 or PABE171_RS01525 or WP_003100400.1 | -
CHLAT: Acetyl-CoA:chloramphenicol O3-acetyltransferase | Acetyl-CoA + Chloramphenicol <-> Chloramphenicol 3-acetate + CoA | cytoplasm | - | PABE171_RS02135 or WP_003084535.1 | -
CHNZALDL: Cyanohydrin benzaldehyde-lyase | Cyanohydrin <-> hydrogen cyanide + Ketone | cytoplasm | - | WP_003113440.1 | -
CHXNR: Cyclohexane Reductase (NADH) | Cyclohexane + H+ + NADH + O2 -> Cyclohexanol + H2O + NAD+ | cytoplasm | - | WP_003083349.1 | -
CIAH: cyclic-imide amidohydrolase (decyclicizing) | H2O + 2,5-Pyrroledione <-> H+ + Maleamate | cytoplasm | - | PABE171_RS02395 | -
CLCMBCT: cis-2-Chloro-4-carboxymethylenebut-2-en-1,4-olide cis-trans-isomerase | cis-2-Chlorodienelactone <-> trans-2-Chlorodienelactone | cytoplasm | - | WP_003100402.1 or PABE171_RS15735 or PABE171_RS01530 | -
CLPHOR: 4-chlorophenol,NADPH:oxygen oxidoreductase (6-hydroxylating) | H+ + NADPH + O2 + Parachlorophenol -> 4-Chlorocatechol + H2O + NADP+ | cytoplasm | - | PABE171_RS04350 or PABE171_RS00900 | -
CLPOR: cis-3-Chloro-2-propene-1-ol:NAD+ oxidoreductase | cis-3-Chloro-2-propene-1-ol + NAD+ <-> cis-3-Chloroallyl aldehyde + H+ + NADH | cytoplasm | - | PABE171_RS16885 or PABE171_RS11000 or WP_003123144.1 or WP_003113628.1 or PABE171_RS16745 or WP_003121937.1 or PABE171_RS21820 or WP_003122657.1 or WP_003113749.1 or PABE171_RS28850 or PABE171_RS16430 or PABE171_RS01610 or WP_003121899.1 | -
CPALDOR: citalopram aldehyde:oxygen oxidoreductase | Citalopram aldehyde + H2O + O2 -> Citalopram propionic acid + Hydrogen peroxide + H+ | cytoplasm | - | WP_003121993.1 | -
DCAMT: Malonyl-CoA:3,4-dichloroaniline N-malonyltransferase | 3,4-Dichloroaniline + Malonyl-CoA <-> N-(3,4-Dichlorophenyl)-malonamate + CoA | cytoplasm | - | PABE171_RS26950 | -
DCMTHCL: Dichloromethane chloride-lyase (chloride-hydrolysing) | Dichloromethane + H2O <-> 2 Hydrochloric Acid + formaldehyde | cytoplasm | - | PABE171_RS09215 or WP_003123714.1 or PABE171_RS29295 or WP_003123464.1 or PABE171_RS07155 or PABE171_RS28965 | -
FALDOR: formaldehyde:NAD+ oxidoreductase (mycothiol-formylating) | formaldehyde + Mycothiol + NAD+ <-> H+ + NADH + S-Formylmycothiol | cytoplasm | - | PABE171_RS09710 or PABE171_RS11945 or WP_003111187.1 | -
DCPOR: 2,4-dichlorophenol,NADPH:oxygen oxidoreductase(6-hydroxylating) | 2,4-Dichlorophenol + H+ + NADPH + O2 -> 3,5-Dichlorocatechol + H2O + NADP+ | cytoplasm | - | PABE171_RS04350 or PABE171_RS00900 | -
DHAPOR: 2,4-dihydroxyacetophenone oxidoreductase (C-C-bond-cleaving) | 2,4-Dihydroxyacetophenone + O2 <-> 4-hydroxybenzoate + Formate + 2 H+ | cytoplasm | - | PABE171_RS04640 | -
DHFUAH: 5,6-dihydro-5-fluorouracil amidohydrolase | 5,6-Dihydro-5-fluorouracil + H2O <-> alpha-Fluoro-beta-ureidopropionic acid + H+ | cytoplasm | - | PABE171_RS04555 or PABE171_RS10555 or PABE171_RS24860 | -
DOFCAH: 5-deoxy-5-fluorocytidine aminohydrolase | 5-Deoxy-5-fluorocytidine + H2O + H+ <-> 5-Deoxy-5-fluorouridine + Ammonium | cytoplasm | - | PABE171_RS17590 | -
FDOUPT: ATP:5-fluorodeoxyuridine 5-phosphotransferase | 5-Fluorodeoxyuridine + ATP <-> 5-Fluorodeoxyuridine monophosphate + ADP | cytoplasm | - | WP_003122965.1 | -
FUMNPRT: 5-fluorouridine monophosphate:diphosphate phospho-alpha-D-ribosyl-transferase | 5-Fluorouracil + H+ + 5-Phospho-alpha-D-ribose 1-diphosphate <-> 5-Fluorouridine monophosphate + Diphosphate | cytoplasm | - | WP_003121789.1 or PABE171_RS09760 or WP_003091383.1 | -
GEMPPT: ATP:guanidinoethyyl-methyl-phosphate phosphotransferase | ATP + Guanidinoethyl methyl phosphate <-> ADP + H+ + N-Phosphoguanidinoethyl methyl phosphate | cytoplasm | - | PABE171_RS29130 | -
HMR_7038: Trichloroethanol:NAD+ Oxidoreductase | Chloral Hydrate + H+ + NADH -> Trichloroethanol + H2O + NAD+ | cytoplasm | 1.1.1.1 | WP_003121937.1 or PABE171_RS21820 or WP_003122657.1 or WP_003113749.1 or PABE171_RS16885 or PABE171_RS11000 or WP_003123144.1 or WP_003113628.1 or PABE171_RS16745 or PABE171_RS01610 or WP_003121899.1 or PABE171_RS28850 or PABE171_RS16430 | -
HMSALDOR: 4-Hydroxymethylsalicylaldehyde: NAD+ Oxidoreductase | 2-Hydroxy-4-hydroxymethyl-benzaldehyde + H2O + NAD+ <-> 4-Hydroxymethylsalicylate + 2 H+ + NADH | cytoplasm | - | PABE171_RS09710 or PABE171_RS11945 or WP_003111187.1 | -
HNALDOR: 1-Hydroxy-2-naphthaldehyde: NAD+ Oxidoreductase | 1-Hydroxy-2-naphthaldehyde + H2O + NAD+ <-> 1-Hydroxy-2-naphthoate + 2 H+ + NADH | cytoplasm | - | PABE171_RS11945 or PABE171_RS09710 or WP_003111187.1 | -
HOCHCCOAH: 2-hydroxy-6-oxocyclohexane-1-carbonyl-CoA hydrolase (decyclizing) | 6-Oxo-2-hydroxycyclohexane-1-carboxyl-CoA + H2O <-> 3-Hydroxypimelyl-CoA + H+ | cytoplasm | - | PABE171_RS07690 | -
OCHCCOAH: 6-oxocyclohex-1-ene-1-carbonyl-CoA hydrolase (decyclizing) | 6-Ketoxycyclohex-1-ene-1-carboxyl-CoA + 2 H2O <-> 3-Hydroxypimelyl-CoA + H+ | cytoplasm | - | PABE171_RS13205 | -
HPTHOOR: 4-hydroxy-5-phenyltetrahydro-1,3-oxazin-2-one:NAD+ oxidoreductase | 4-Hydroxy-5-phenyltetrahydro-1,3-oxazin-2-one + NAD+ <-> 5-Phenyl-1,3-oxazinane-2,4-dione + H+ + NADH | cytoplasm | - | WP_003123144.1 or PABE171_RS16745 or WP_003113628.1 or PABE171_RS11000 or PABE171_RS16885 or WP_003113749.1 or WP_003122657.1 or WP_003121937.1 or PABE171_RS21820 or PABE171_RS16430 or PABE171_RS28850 or WP_003121899.1 or PABE171_RS01610 | -
IPBET: 3-Isopropylbut-3-enoyl-CoA thioesterase | 3-Isopropylbut-3-enoyl-CoA + H2O <-> 3-Isopropylbut-3-enoic acid + CoA + 2 H+ | cytoplasm | - | PABE171_RS07690 | -
IPOCHCCOAH: 4-Isopropenyl-2-oxy-cyclohexanecarboxyl-CoA Hydrolase | 4-Isopropenyl-2-ketocyclohexane-1-carboxyl-CoA + H2O <-> 3-Isopropenylpimelyl-CoA + H+ | cytoplasm | - | PABE171_RS13205 | -
KCHCCOAH: 2-Ketocyclohexane-1-carboxyl-CoA Hydrolase | 2-Oxocyclohexane-1-carbonyl-CoA + H2O <-> 2 H+ + Pimeloyl-CoA | cytoplasm | - | PABE171_RS07690 | -
MDOCPPT: ATP:5-methyldeoxycytidine-5-phosphate phosphotransferase | ATP + Deoxy-5-methylcytidylate <-> 5-Methyldeoxycytidine diphosphate + ADP | cytoplasm | - | WP_003092391.1 | -
MDUAH: Methylenediurea aminohydrolase | 2 H2O + 2 H+ + Methylenediurea <-> CO2 + N-(Hydroxymethyl)urea + 2 Ammonium | cytoplasm | - | WP_003083331.1 or PABE171_RS18955 | -
MLDUAH: Methylenediurea aminohydrolase | H2O + Methylenediurea <-> N-(Carboxyaminomethyl)urea + Ammonium | cytoplasm | - | WP_003083331.1 or PABE171_RS18955 | -
MSALDOR: 3-Methylsalicylaldehyde: NAD+ Oxidoreductase | H2O + 2-Hydroxy-3-methylbenzaldehyde + NAD+ <-> 3-Methylsalicylate + 2 H+ + NADH | cytoplasm | - | PABE171_RS09710 or PABE171_RS11945 or WP_003111187.1 | -
NMCNRFOR: narbomycin,reduced ferredoxin:oxygen oxidoreductase (pikromycin-forming) | H+ + NADPH + Narbomycin + O2 -> H2O + NADP+ + Pikromycin | cytoplasm | - | WP_003121662.1 | -
NPTHALDOR: 1-Naphthaldehyde: NAD+ Oxidoreductase | 1-Naphthaldehyde + H2O + NAD+ <-> alpha-Naphthoic acid + 2 H+ + NADH | cytoplasm | - | WP_003111187.1 or PABE171_RS09710 or PABE171_RS11945 | -
NPTHLTOR: 2-Naphthaldehyde: NAD+ Oxidoreductase | 2-Naphthaldehyde + H2O + NAD+ <-> beta-Naphthoic acid + 2 H+ + NADH | cytoplasm | - | WP_003111187.1 or PABE171_RS09710 or PABE171_RS11945 | -
NQNLNOR: NADH:4-nitroquinoline-N-oxide oxidoreductase | 4-Nitroquinoline 1-oxide + 2 H+ + 2 NADH <-> 4-Hydroxyaminoquinoline N-oxide + H2O + 2 NAD+ | cytoplasm | - | PABE171_RS08840 | -
NQOOR: NADPH:4-nitroquinoline-N-oxide oxidoreductase | 4-Nitroquinoline 1-oxide + 2 H+ + 2 NADPH <-> 4-Hydroxyaminoquinoline N-oxide + H2O + 2 NADP+ | cytoplasm | - | PABE171_RS08840 | -
OHTCOTH: 6-Oxo-2-hydroxy-7-(4-chlorophenyl)-3,8,8-trichloroocta-2E,4E,7E-trienoate hydrolase | 6-Oxo-2-hydroxy-7-(4-chlorophenyl)-3,8,8-trichloroocta-2E,4E,7E- trienoate + H2O <-> 2-(4-Chlorophenyl)-3,3-dichloropropenoate + H+ + 2-Hydroxy-3-chloropenta-2,4-dienoate | cytoplasm | - | PABE171_RS13205 | -
PCNH: Penicillin hydrolase | H2O + Penicillin <-> H+ + Penicilloic acid | cytoplasm | - | PABE171_RS04555 or PABE171_RS10555 or PABE171_RS24860 | -
PENTAMH: Pentanamide amidohydrolase | H2O + Pentanamide <-> Valeric Acid + Ammonium | cytoplasm | - | WP_003116237.1 or WP_003116236.1 or WP_003121792.1 or WP_003122796.1 or WP_003103323.1 | -
PNCLNH: Penicillin G Hydrolase | H2O + Penicillin G -> Benzylpenicilloic acid + H+ | cytoplasm | - | PABE171_RS04555 or PABE171_RS10555 or PABE171_RS24860 | -
POXNH: Paraoxon Hydrolase | H2O + Paraoxon <-> 4-nitrophenolate + Diethylphosphoric acid + H+ | cytoplasm | - | WP_003100114.1 or PABE171_RS21005 | -
PTHNH: Parathion Hydrolase | H2O + Parathion <-> 4-nitrophenolate + Diethylthiophosphoric acid + H+ | cytoplasm | - | PABE171_RS21005 or WP_003100114.1 | -
PPDMCOR: 2-phenyl-1,3-propanediol monocarbamate:NAD+ oxidoreductase | 2-Phenyl-1,3-propanediol monocarbamate + NAD+ <-> 3-Carbamoyl-2-phenylpropionaldehyde + H+ + NADH | cytoplasm | - | PABE171_RS28850 or PABE171_RS16430 or WP_003121899.1 or PABE171_RS01610 or PABE171_RS11000 or WP_003123144.1 or PABE171_RS16745 or WP_003113628.1 or PABE171_RS16885 or WP_003113749.1 or WP_003121937.1 or PABE171_RS21820 or WP_003122657.1 | -
TCLPOR: trans-3-Chloro-2-propene-1-ol:NAD+ oxidoreductase | NAD+ + trans-3-Chloro-2-propene-1-ol <-> H+ + NADH + trans-3-Chloroallyl aldehyde | cytoplasm | - | PABE171_RS28850 or PABE171_RS16430 or WP_003121899.1 or PABE171_RS01610 or PABE171_RS11000 or PABE171_RS16745 or WP_003123144.1 or WP_003113628.1 or PABE171_RS16885 or WP_003113749.1 or PABE171_RS21820 or WP_003121937.1 or WP_003122657.1 | -
TIMNPOR: 6-thioinosine 5-monophosphate:NAD+ oxidoreductase | 6-Thioinosine 5-monophosphate + H2O + NAD+ <-> 6-Thioxanthine 5-monophosphate + H+ + NADH | cytoplasm | - | WP_003092702.1 | -
VMCNPT: ATP:viomycin O-phosphotransferase | ATP + Viomycin <-> ADP + H+ + O-Phosphoviomycin | cytoplasm | - | WP_003092226.1 or PABE171_RS07815 | -

Genes: WP_003083349.1, PABE171_RS16430, PABE171_RS28850, WP_003121899.1, PABE171_RS01610, PABE171_RS11000, PABE171_RS16745, WP_003123144.1, WP_003113628.1, PABE171_RS16885, WP_003113749.1, WP_003121937.1, PABE171_RS21820, WP_003122657.1, WP_003095940.1, PABE171_RS28305, WP_003111187.1, PABE171_RS11945, PABE171_RS09710, PABE171_RS20380, WP_003101954.1, PABE171_RS15745, PABE171_RS01525, WP_003100400.1, PABE171_RS02135, WP_003084535.1, WP_003113440.1, PABE171_RS02395, WP_003100402.1, PABE171_RS15735, PABE171_RS01530, PABE171_RS04350, PABE171_RS00900, WP_003121993.1, PABE171_RS26950, PABE171_RS09215, WP_003123714.1, PABE171_RS29295, WP_003123464.1, PABE171_RS07155, PABE171_RS28965, PABE171_RS04640, PABE171_RS04555, PABE171_RS10555, PABE171_RS24860, PABE171_RS17590, WP_003122965.1, WP_003123681.1, WP_003121789.1, PABE171_RS09760, WP_003091383.1, PABE171_RS29130, PABE171_RS13205, PABE171_RS07690, WP_003092391.1, WP_003083331.1, PABE171_RS18955, WP_003121662.1, PABE171_RS08840, WP_003116237.1, WP_003116236.1, WP_003121792.1, WP_003122796.1, WP_003103323.1, WP_003100114.1, PABE171_RS21005, WP_003092702.1, WP_003092226.1, PABE171_RS07815